AGORA2 Bacillus cereus BAG6O 1: Fluorobenzoate degradation
Organism: Bacillus cereus BAG6O 1
3 reactions and 1 gene.

- 3-Fluorocyclohexadiene-cis,cis-1,2-diol-1-carboxylate + Nicotinamide adenine dinucleotide -> 3-Fluorocatechol + Carbon dioxide + Nicotinamide adenine dinucleotide - reduced in the cytosol. 3-fluorocyclohexadiene-cis,cis-1,2-diol-1-carboxylate:NAD+oxidoreductase (decarboxylating), encoded by WP_000991101.1.
- 4-Fluorocyclohexadiene-cis,cis-1,2-diol-1-carboxylate + Nicotinamide adenine dinucleotide <-> 4-Fluorocatechol + Carbon dioxide + Nicotinamide adenine dinucleotide - reduced in the cytosol. 4-fluorocyclohexadiene-cis,cis-1,2-diol-1-carboxylate:NAD+oxidoreductase (decarboxylating), encoded by WP_000991101.1.
- 5-Fluorocyclohexadiene-cis,cis-1,2-diol-1-carboxylate + Nicotinamide adenine dinucleotide <-> 4-Fluorocatechol + Carbon dioxide + Nicotinamide adenine dinucleotide - reduced in the cytosol. 5-Fluorocyclohexadiene-cis,cis-1,2-diol-1-carboxylate:NAD+oxidoreductase (decarboxylating), encoded by WP_000991101.1.